Nicotinate and nicotinamide metabolism in Candidatus Gastranaerophilales bacterium HUM_14
Subsystem of 1916227.0 (lanl/friendlyNets), a genome-scale metabolic model of Candidatus Gastranaerophilales bacterium HUM_14. It holds 14 reactions and 9 genes.
The model file names no subsystems; reactions are grouped by the subsystem or pathway that their identifiers have in BiGG, VMH, KEGG or MetaCyc, so a group may be only a fragment of its pathway.

reaction | equation | compartment | EC | gene rule | PMID
rxn01670_c0: Nicotinamide ribonucleotide phosphohydrolase | Nicotinamide ribonucleotide + H2O => N-Ribosylnicotinamide + Phosphate | cytosol | 3.1.3.5 | DAB05542.1 or DAB06494.1 | -
rxn01646_c0: N-Ribosylnicotinamide:orthophosphate ribosyltransferase | Phosphate + N-Ribosylnicotinamide <=> Nicotinamide + H+ + Ribose 1-phosphate | cytosol | 2.4.2.1 | DAB06360.1 | -
rxn01647_c0: Nicotinate D-ribonucleoside:orthophosphate ribosyltransferase | Phosphate + Nicotinate D-ribonucleoside <=> Niacin + H+ + Ribose 1-phosphate | cytosol | 2.4.2.1 | DAB06360.1 | -
rxn01265_c0: Nicotinate D-ribonucleotide:diphosphate phosphoribosyltransferase | PRPP + Niacin => PPi + Nicotinate ribonucleotide | cytosol | 2.4.2.11 | - | -
rxn02400_c0: Nicotinate D-ribonucleotide phosphohydrolase | Nicotinate ribonucleotide + H2O => Nicotinate D-ribonucleoside + Phosphate | cytosol | 3.1.3.5 | DAB05542.1 or DAB06494.1 | -
rxn01669_c0: Nicotinamide-D-ribonucleotide amidohydrolase | H2O + Nicotinamide ribonucleotide <=> NH3 + Nicotinate ribonucleotide | cytosol | 3.5.1.42 | DAB06069.1 | -
rxn02155_c0: ATP:nicotinamide-nucleotide adenylyltransferase | ATP + Nicotinate ribonucleotide <=> Deamido-NAD + PPi | cytosol | 2.7.7.1, 2.7.7.18 | DAB06453.1 | -
rxn00138_c0: deamido-NAD+:ammonia ligase (AMP-forming) | ATP + NH3 + Deamido-NAD => NAD + PPi + AMP + 2 H+ | cytosol | 6.3.1.5, 6.3.5.1 | DAB08816.1 | -
rxn00105_c0: ATP:nicotinamide-nucleotide adenylyltransferase | ATP + Nicotinamide ribonucleotide => NAD + PPi | cytosol | 2.7.7.1, 2.7.7.18 | DAB06453.1 | -
rxn00077_c0: ATP:NAD+ 2'-phosphotransferase | ATP + NAD => NADP + ADP + H+ | cytosol | 2.7.1.23 | DAB05615.1 | -
rxn00338_c0: L-aspartate:oxygen oxidoreductase | O2 + L-Aspartate => H2O2 + H+ + Iminoaspartate | cytosol | 1.4.3.16 | DAB09366.1 | -
rxn02988_c0: glycerone phosphate:iminosuccinate alkyltransferase (cyclizing) | Glycerone-phosphate + Iminoaspartate => Quinolinate + 2 H2O + Phosphate | cytosol | 2.5.1.72 | DAB08540.1 | -
rxn02402_c0: Nicotinate-nucleotide:pyrophosphate phosphoribosyltransferase (carboxylating) | H+ + PRPP + Quinolinate => CO2 + PPi + Nicotinate ribonucleotide | cytosol | 2.4.2.19 | - | -
rxn05117_c0: L-aspartate:NADP+ oxidoreductase (deaminating) | NADP + L-Aspartate => NADPH + 2 H+ + Iminoaspartate | cytosol | 1.4.1.21 | - | -